Alanine and Aspartate Metabolism in an organism or community that the file does not name
Subsystem of NP_bin_55_pep (JianfengLiu1/Biohydrogen_GEMs_iMeta), a genome-scale metabolic model of an organism or community that the file does not name. It holds 7 reactions and 5 genes.
The model file names no subsystems; reactions are grouped by the subsystem or pathway that their identifiers have in BiGG, VMH, KEGG or MetaCyc, so a group may be only a fragment of its pathway.

- L-Alanine ⇌ D-Alanine in the cytosol. Alanine racemase (EC 5.1.1.1), encoded by NP_bin_55_GM001090.
- 2-Oxoglutarate + L-Alanine ⇌ L-Glutamate + Pyruvate in the cytosol. L-alanine transaminase (EC 2.6.1.2), encoded by NP_bin_55_GM000244 or NP_bin_55_GM000937.
- 2-Oxoglutarate + L-Aspartate ⇌ L-Glutamate + Oxaloacetate in the cytosol. Aspartate transaminase (EC 2.6.1.1), encoded by NP_bin_55_GM000937.
- L-Asparagine + H2O → L-Aspartate + Ammonium in the periplasm. L-asparaginase (EC 3.5.1.1, 3.5.1.38, 3.5.5.4), encoded by NP_bin_55_GM000790.
- L-Asparagine + H2O → L-Aspartate + Ammonium in the cytosol. L-asparaginase (EC 3.5.1.1, 3.5.1.38, 3.5.5.4), encoded by NP_bin_55_GM000790.
- L-Aspartate + ATP + L-Glutamine + H2O → AMP + L-Asparagine + L-Glutamate + H+ + Diphosphate in the cytosol. Asparagine synthase (glutamine-hydrolysing) (EC 6.3.5.4), encoded by NP_bin_55_GM000394.
- L-Aspartate + ATP + Ammonium → AMP + L-Asparagine + H+ + Diphosphate in the cytosol. Asparagine synthetase (EC 6.3.1.1, 6.3.5.4), encoded by NP_bin_55_GM000394.

Genes: NP_bin_55_GM001090, NP_bin_55_GM000244, NP_bin_55_GM000937, NP_bin_55_GM000790, NP_bin_55_GM000394